# Biosynthesis of amino acids - Candidatus Moranella endobia PCVAL
KEGG pathway meo01230
Organism: Candidatus Moranella endobia PCVAL (Prokaryotes > Bacteria > Enterobacteria > Moranella)
Genes are placed on KEGG's reference pathway by orthology. The organism may not use every step.
Only part of this genome's gene assignments is listed here.
Class: Pathway map

## Glycolysis, core module involving three-carbon compounds (module M00002, complete in this genome)
(1) Glycerone phosphate <=> D-Glyceraldehyde 3-phosphate. D-Glyceraldehyde 3-phosphate <=> Glycerone phosphate (R01015, EC 5.3.1.1). Catalysed by triosephosphate isomerase (TIM): tpiA (MPC_112).
(2) D-Glyceraldehyde 3-phosphate <=> 3-Phospho-D-glyceroyl phosphate. D-Glyceraldehyde 3-phosphate + Orthophosphate + NAD+ <=> 3-Phospho-D-glyceroyl phosphate + NADH + H+ (R01061, EC 1.2.1.12). Catalysed by glyceraldehyde 3-phosphate dehydrogenase (phosphorylating): gapA (MPC_356).
(3) 3-Phospho-D-glyceroyl phosphate <=> 3-Phospho-D-glycerate. ATP + 3-Phospho-D-glycerate <=> ADP + 3-Phospho-D-glyceroyl phosphate (R01512, EC 2.7.2.3). Catalysed by phosphoglycerate kinase: pgk (MPC_057).
(4) 3-Phospho-D-glycerate <=> 2-Phospho-D-glycerate. 2-Phospho-D-glycerate <=> 3-Phospho-D-glycerate (R01518, EC 5.4.2.11). Catalysed by 2,3-bisphosphoglycerate-dependent phosphoglycerate mutase: gpmA (MPC_407).
(5) 2-Phospho-D-glycerate <=> Phosphoenolpyruvate. 2-Phospho-D-glycerate <=> Phosphoenolpyruvate + H2O (R00658, EC 4.2.1.11). Catalysed by enolase 1/2/3: eno (MPC_031).
(6) Phosphoenolpyruvate => Pyruvate. ATP + Pyruvate <=> ADP + Phosphoenolpyruvate (R00200, EC 2.7.1.40). Catalysed by pyruvate kinase: pykA (MPC_442).

## Tryptophan biosynthesis, chorismate => tryptophan (module M00023, partly present)
(1) Chorismate => Anthranilate. Chorismate + Ammonia <=> Anthranilate + Pyruvate + H2O (R00985, EC 4.1.3.27). Catalysed by anthranilate synthase component I: trpE (MPC_421); anthranilate synthase component II: trpD (MPC_422). Alternatively: Chorismate + L-Glutamine <=> Anthranilate + Pyruvate + L-Glutamate (R00986, EC 4.1.3.27). Catalysed by anthranilate synthase component I: trpE; anthranilate synthase component II: trpD.
(2) Anthranilate => N-(5-Phospho-D-ribosyl)anthranilate. Reaction R01073.
(3) N-(5-Phospho-D-ribosyl)anthranilate <=> 1-(2-Carboxyphenylamino)-1-deoxy-D-ribulose 5-phosphate (R03509, EC 5.3.1.24). Catalysed by indole-3-glycerol phosphate synthase / phosphoribosylanthranilate isomerase: trpC (MPC_423).
(4) 1-(2-Carboxyphenylamino)-1-deoxy-D-ribulose 5-phosphate => Indoleglycerol phosphate. 1-(2-Carboxyphenylamino)-1-deoxy-D-ribulose 5-phosphate <=> Indoleglycerol phosphate + CO2 + H2O (R03508, EC 4.1.1.48). Catalysed by indole-3-glycerol phosphate synthase / phosphoribosylanthranilate isomerase: trpC.
(5) Indoleglycerol phosphate => L-Tryptophan. L-Serine + Indoleglycerol phosphate <=> L-Tryptophan + D-Glyceraldehyde 3-phosphate + H2O (R02722, EC 4.2.1.20). Catalysed by tryptophan synthase alpha chain: trpA (MPC_425); tryptophan synthase beta chain: trpB (MPC_424).

## Lysine biosynthesis, DAP dehydrogenase pathway, aspartate => lysine (module M00526, partly present)
(1) L-Aspartate => 4-Phospho-L-aspartate. Reaction R00480.
(2) 4-Phospho-L-aspartate => L-Aspartate 4-semialdehyde. L-Aspartate 4-semialdehyde + Orthophosphate + NADP+ <=> 4-Phospho-L-aspartate + NADPH + H+ (R02291, EC 1.2.1.11). Catalysed by aspartate-semialdehyde dehydrogenase: asd (MPC_009).
(3) L-Aspartate 4-semialdehyde => (2S,4S)-4-Hydroxy-2,3,4,5-tetrahydrodipicolinate. L-Aspartate 4-semialdehyde + Pyruvate <=> (2S,4S)-4-Hydroxy-2,3,4,5-tetrahydrodipicolinate + H2O (R10147, EC 4.3.3.7). Catalysed by 4-hydroxy-tetrahydrodipicolinate synthase: dapA (MPC_347).
(4) (2S,4S)-4-Hydroxy-2,3,4,5-tetrahydrodipicolinate => 2,3,4,5-Tetrahydrodipicolinate. 2,3,4,5-Tetrahydrodipicolinate + NAD+ + H2O <=> (2S,4S)-4-Hydroxy-2,3,4,5-tetrahydrodipicolinate + NADH + H+ (R04198, EC 1.17.1.8). Catalysed by 4-hydroxy-tetrahydrodipicolinate reductase: dapB (MPC_390). Alternatively: 2,3,4,5-Tetrahydrodipicolinate + NADP+ + H2O <=> (2S,4S)-4-Hydroxy-2,3,4,5-tetrahydrodipicolinate + NADPH + H+ (R04199, EC 1.17.1.8). Catalysed by 4-hydroxy-tetrahydrodipicolinate reductase: dapB.
(5) 2,3,4,5-Tetrahydrodipicolinate => L-2-Amino-6-oxoheptanedioate. L-2-Amino-6-oxoheptanedioate <=> 2,3,4,5-Tetrahydrodipicolinate + H2O (R04336). Non-enzymatic.
(6) L-2-Amino-6-oxoheptanedioate => meso-2,6-Diaminoheptanedioate. Reaction R02755.
(7) meso-2,6-Diaminoheptanedioate => L-Lysine. Reaction R00451.

## Formaldehyde assimilation, ribulose monophosphate pathway (module M00345, partly present)
(1) D-Ribulose 5-phosphate + Formaldehyde <=> D-arabino-Hex-3-ulose 6-phosphate. Reaction R05338.
(2) D-arabino-Hex-3-ulose 6-phosphate <=> D-Fructose 6-phosphate. Reaction R05339.
(3) D-Fructose 6-phosphate <=> D-Fructose 1,6-bisphosphate. ATP + D-Fructose 6-phosphate <=> ADP + D-Fructose 1,6-bisphosphate (R00756, EC 2.7.1.11). Catalysed by 6-phosphofructokinase 1: pfkA (MPC_113).
(4) D-Fructose 1,6-bisphosphate <=> D-Glyceraldehyde 3-phosphate. D-Fructose 1,6-bisphosphate <=> Glycerone phosphate + D-Glyceraldehyde 3-phosphate (R01068, EC 4.1.2.13). Catalysed by fructose-bisphosphate aldolase, class II: fba (MPC_058).

## Arginine biosynthesis, ornithine => arginine (module M00844, partly present)
(1) Carbamoyl phosphate + L-Ornithine => L-Citrulline. Carbamoyl phosphate + L-Ornithine <=> Orthophosphate + L-Citrulline (R01398, EC 2.1.3.3). Catalysed by ornithine carbamoyltransferase: argI (MPC_288).
(2) L-Citrulline + L-Aspartate => N-(L-Arginino)succinate. Reaction R01954.
(3) N-(L-Arginino)succinate => L-Arginine + Fumarate. N-(L-Arginino)succinate <=> Fumarate + L-Arginine (R01086, EC 4.3.2.1). Catalysed by argininosuccinate lyase: argH (MPC_124).

## Further reactions
3-Dehydroquinate => 3-Dehydroshikimate. 3-Dehydroquinate <=> 3-Dehydroshikimate + H2O (R03084, EC 4.2.1.10). Catalysed by 3-dehydroquinate dehydratase II: aroQ (MPC_066).
3-Dehydroshikimate => Shikimate. Shikimate + NADP+ <=> 3-Dehydroshikimate + NADPH + H+ (R02413, EC 1.1.1.25). Catalysed by shikimate dehydrogenase: aroE (MPC_075).
Shikimate => Shikimate 3-phosphate. ATP + Shikimate <=> ADP + Shikimate 3-phosphate (R02412, EC 2.7.1.71). Catalysed by shikimate kinase: aroK (MPC_196).
D-Fructose 6-phosphate + D-Glyceraldehyde 3-phosphate <=> D-Erythrose 4-phosphate + D-Xylulose 5-phosphate (R01067, EC 2.2.1.1). Catalysed by transketolase: tktA (MPC_114).
Sedoheptulose 7-phosphate + D-Glyceraldehyde 3-phosphate <=> D-Ribose 5-phosphate + D-Xylulose 5-phosphate (R01641, EC 2.2.1.1). Catalysed by transketolase: tktA.
3-Phosphonooxypyruvate <=> O-Phospho-L-serine. O-Phospho-L-serine + 2-Oxoglutarate <=> 3-Phosphonooxypyruvate + L-Glutamate (R04173, EC 2.6.1.52). Catalysed by phosphoserine aminotransferase: serC (MPC_005).
L-Serine => O-Acetyl-L-serine. L-Serine + Acetyl-CoA <=> O-Acetyl-L-serine + CoA (R00586, EC 2.3.1.30). Catalysed by serine O-acetyltransferase: cysE (MPC_109).
D-Ribose 5-phosphate => 5-Phospho-alpha-D-ribose 1-diphosphate. ATP + D-Ribose 5-phosphate <=> AMP + 5-Phospho-alpha-D-ribose 1-diphosphate (R01049, EC 2.7.6.1). Catalysed by ribose-phosphate pyrophosphokinase: prs (MPC_084).

## Modules complete in this genome
Glycolysis, core module involving three-carbon compounds (M00002)
PRPP biosynthesis, ribose-5P => PRPP (M00005)
